Glutamate metabolism in Escherichia coli (genome 562.48216)
Subsystem of BiGGr 562_48216, a genome-scale metabolic model of Escherichia coli (genome 562.48216). It holds 4 reactions and 6 genes.
The model file names no subsystems; reactions are grouped by the subsystem or pathway that their identifiers have in BiGG, VMH, KEGG or MetaCyc, so a group may be only a fragment of its pathway.

- L-glutamine + H2O => L-glutamate(1-) + ammonium in the periplasm. glutaminase (EC 1.4.1.13, 1.4.7.1, 3.5.1.2), encoded by DMHIMHME_00866.
- L-glutamate(1-) + hydron => gamma-aminobutyric acid + CO2 in the cytosol. Glutamate Decarboxylase (EC 4.1.1.15), encoded by DMHIMHME_00195 or DMHIMHME_02320.
- 2-oxoglutarate(2-) + L-glutamine + hydron + NADPH(4-) => 2 L-glutamate(1-) + NADP(3-) in the cytosol. glutamate synthase (NADPH) (EC 1.4.1.13), encoded by DMHIMHME_00502 and DMHIMHME_00503.
- ATP(4-) + L-glutamate(1-) + ammonium => ADP(3-) + L-glutamine + hydron + phosphate in the cytosol. glutamine synthetase (EC 6.3.1.2), encoded by DMHIMHME_04614.